Reactions with no subsystem in Isoptericola variabilis (strain 225) (part 1 of 5)
Subsystem of Path2Models BMID000000141307, a genome-scale metabolic model of Isoptericola variabilis (strain 225). It holds 747 reactions and 485 genes.

1. Cystathionine L-homocysteine-lyase (deaminating), EC 4.4.1.8
   H2O + cystathionine <-> homocysteine zwitterion + NH4(+) + pyruvate  (intracellular)
   Genes: Isova_2894

2. MNXR20390_i, EC 2.1.2.10
   a [glycine-cleavage complex H protein] N6-aminomethyldihydrolipoyl-L-lysine + (6S)-5,6,7,8-tetrahydrofolate <-> a [glycine-cleavage complex H protein] N6-dihydrolipoyl-L-lysine + NH4(+) + (6R)-5,10-methylenetetrahydrofolate  (intracellular)
   Genes: MetaCyc_GI39_59_MONOMER

3. MNXR23378_i, EC 1.8.1.4
   H(+) + NADH(2-) + a [glycine-cleavage complex H protein] N6-lipoyl-L-lysine <-> a [glycine-cleavage complex H protein] N6-dihydrolipoyl-L-lysine + NAD(+)  (intracellular)

4. 2-Propyn-1-al:NAD+ oxidoreductase, EC 1.2.1.3
   H2O + prop-2-ynal + NAD(+) <-> 2 H(+) + NADH(2-) + propynoate  (intracellular)
   Genes: Isova_0858 or Isova_1953

5. pyruvate:NAD+ 2-oxidoreductase (CoA-acetylating), EC 1.2.1.-, 1.2.1.51, 1.2.4.1, 1.8.1.4, 2.3.1.12
   CoA + pyruvate + NAD(+) <-> NADH(2-) + CO(2) + acetyl-CoA(4-)  (intracellular)
   Genes: Isova_0253 or Isova_0254 or Isova_0255 or Isova_0516 or Isova_0517 or Isova_0518 or Isova_0978 or Isova_1915 or Isova_2133 or MetaCyc_GI39_1950_MONOMER

6. Acetyl-CoA:carbon-dioxide ligase (ADP-forming), EC 6.4.1.2
   acetyl-CoA(4-) + Carboxybiotin-carboxyl-carrier protein <-> malonyl-CoA(5-) + Holo-[carboxylase]  (intracellular)
   Genes: Isova_0520 or Isova_0982

7. biotin-carboxyl-carrier-protein:carbon-dioxide ligase (ADP-forming), EC 6.3.4.14
   ATP + bicarbonate + Holo-[carboxylase] <-> Carboxybiotin-carboxyl-carrier protein + ADP + phosphate  (intracellular)
   Genes: Isova_0520 or Isova_0982

8. MNXR62627_i, EC 2.3.1.16
   CoA + 3-oxohexanoyl-CoA <-> acetyl-CoA(4-) + butanoyl-CoA  (intracellular)
   Genes: MetaCyc_GI39_337_MONOMER or MetaCyc_GI39_1792_MONOMER

9. MNXR22325_i, EC 2.3.1.16
   CoA + 3,22-dioxochol-4-en-24-oyl-CoA <-> acetyl-CoA(4-) + 3-oxo-23,24-bisnorchol-4-en-22-oyl-CoA  (intracellular)
   Genes: MetaCyc_GI39_337_MONOMER or MetaCyc_GI39_1792_MONOMER

10. MNXR61995_i, EC 2.3.1.16
   CoA + 3-oxo-fatty acyl-CoA(4-) <-> acetyl-CoA(4-) + a 2,3,4-saturated fatty acyl CoA  (intracellular)
   Genes: MetaCyc_GI39_337_MONOMER or MetaCyc_GI39_1792_MONOMER

11. MNXR64197_i, EC 3.1.2.2
   H2O + a 2,3,4-saturated fatty acyl CoA <-> H(+) + CoA + a 2,3,4-saturated fatty acid  (intracellular)
   Genes: MetaCyc_GI39_2377_MONOMER

12. MNXR64144_i, EC 1.2.1.-
   H2O + fatty aldehyde + NAD(+) <-> 2 H(+) + NADH(2-) + a 2,3,4-saturated fatty acid  (intracellular)

13. MNXR61858_i, EC 6.2.1.3
   diphosphate(3-) + AMP + a 2,3,4-saturated fatty acyl CoA <-> CoA + ATP + a 2,3,4-saturated fatty acid  (intracellular)
   Genes: MetaCyc_GI39_1117_MONOMER or MetaCyc_GI39_1851_MONOMER

14. 2-Oxoglutarate dehydrogenase complex, EC 1.2.1.52, 1.2.4.2, 1.8.1.4, 2.3.1.61
   CoA + 2-oxoglutarate + NAD(+) <-> NADH(2-) + CO(2) + succinyl-CoA(5-)  (intracellular)
   Genes: Isova_0978 or Isova_1852 or Isova_2133 or Isova_2329

15. 2-oxoglutarate:[dihydrolipoyllysine-residue succinyltransferase]-lipoyllysine 2-oxidoreductase (decarboxylating, acceptor-succinylating), EC 1.2.4.2
   2 H(+) + 2-oxoglutarate + Enzyme N6-(lipoyl)lysine <-> CO(2) + [Dihydrolipoyllysine-residue succinyltransferase] S-succinyldihydrolipoyllysine  (intracellular)
   Genes: Isova_0978 or Isova_1852 or Isova_2133 or Isova_2329

16. RXN-13158.c, EC 1.1.1.85
   NAD(+) + (2R,3S)-3-isopropylmalate(2-) <-> NADH(2-) + CO(2) + 4-methyl-2-oxopentanoate  (intracellular)
   Genes: Isova_2178 or MetaCyc_GI39_2219_MONOMER

17. MNXR61998_i, EC 1.2.4.4
   H(+) + 4-methyl-2-oxopentanoate + an [apo BCAA dehydrogenase E2 protein] N6-lipoyl-L-lysine <-> a [apo BCAA dehydrogenase E2 protein] N6-S-[3-methylbutanoyl]dihydrolipoyl-L-lysine + CO(2)  (intracellular)

18. MNXR61993_i, EC 2.3.1.168
   a [apo BCAA dehydrogenase E2 protein] N6-S-[3-methylbutanoyl]dihydrolipoyl-L-lysine + CoA <-> an [apo BCAA dehydrogenase E2 protein] N6-dihydrolipoyl-L-lysine + isovaleryl-CoA  (intracellular)

19. MNXR37192_i, EC 2.3.1.168
   2-methylbutanoyl-CoA + an [apo BCAA dehydrogenase E2 protein] N6-dihydrolipoyl-L-lysine <-> [lipoamide acyltransferase] N6-S-[2-methylbutanoyl]dihydrolipoyl-L-lysine + CoA  (intracellular)

20. MNXR20554_i, EC 1.2.4.4
   (S)-3-methyl-2-oxovalerate + an [apo BCAA dehydrogenase E2 protein] N6-lipoyl-L-lysine <-> [lipoamide acyltransferase] N6-S-[2-methylbutanoyl]dihydrolipoyl-L-lysine + CO(2)  (intracellular)

21. MNXR21672_i, EC 1.1.1.-
   NADH(2-) + 4-chloro-crotonyl-CoA + CO(2) <-> chloroethylmalonyl-CoA + NAD(+)  (intracellular)

22. MNXR62457_i
   H(+) + 2 CoA + CO(2) + salinosporamide A <-> chloroethylmalonyl-CoA + L-3-cyclohex-2'-enylalanine + acetyl-CoA(4-)  (intracellular)

23. MNXR62456_i, EC 2.6.1.-
   H(+) + an aminated amine donor + 3-[(1S)-cyclohex-3-en-1-yl)]-2-oxopropanoate <-> L-3-cyclohex-2'-enylalanine + a deaminated amine donor  (intracellular)

24. MNXR63113_i, EC 2.3.1.16
   CoA + 3-oxodecanoyl-CoA <-> acetyl-CoA(4-) + octanoyl-CoA(4-)  (intracellular)

25. MNXR21332_i, EC 2.3.1.16
   CoA + 4-hydroxybenzoyl-acetyl-CoA <-> acetyl-CoA(4-) + 4-hydroxybenzoyl-CoA(4-)  (intracellular)
   Genes: MetaCyc_GI39_337_MONOMER or MetaCyc_GI39_1792_MONOMER

26. MNXR19372_i, EC 2.3.1.128
   CoA + a ribosomal protein-N-acetyl-L-alanine <-> acetyl-CoA(4-) + a ribosomal protein-L-alanine  (intracellular)
   Genes: MetaCyc_GI39_2849_MONOMER

27. MNXR61852_i, EC 6.4.1.2
   H(+) + ADP + phosphate + malonyl-CoA <-> acetyl-CoA(4-) + ATP + bicarbonate  (intracellular)
   Genes: MetaCyc_GI39_1003_MONOMER

28. MNXR62030_i, EC 6.4.1.4
   H(+) + ADP + phosphate + 3-methylglutaconyl-CoA <-> ATP + bicarbonate + 3-methylcrotonyl-CoA  (intracellular)
   Genes: MetaCyc_GI39_527_MONOMER or MetaCyc_GI39_528_MONOMER

29. MNXR20175_i, EC 6.3.4.14
   H(+) + a carboxylated-biotinylated [BCCP dimer] + ADP + phosphate <-> ATP + bicarbonate + a biotinylated [BCCP dimer]  (intracellular)

30. R07641, EC 6.3.4.16, 6.3.5.5
   2 H(+) + carbamoyl phosphate(2-) + 2 ADP + phosphate <-> NH4(+) + 2 ATP + bicarbonate  (intracellular)
   Genes: MetaCyc_GI39_995_MONOMER or MetaCyc_GI39_1633_MONOMER

31. MNXR62080_i, EC 6.4.1.3
   H(+) + ADP + phosphate + (S)-methylmalonyl-CoA <-> ATP + bicarbonate + propanoyl-CoA  (intracellular)
   Genes: MetaCyc_GI39_1003_MONOMER

32. MNXR6776_i, EC 4.1.1.31
   oxaloacetate + phosphate <-> bicarbonate + phosphoenolpyruvate  (intracellular)
   Genes: MetaCyc_GI39_2962_MONOMER

33. MNXR62608_i, EC 4.1.1.32
   CO(2) + phosphoenolpyruvate + IDP <-> ITP(3-) + oxaloacetate  (intracellular)
   Genes: MetaCyc_GI39_536_MONOMER

34. citrate oxaloacetate-lyase (forming acetate from the pro-S carboxymethyl group of citrate), EC 4.1.3.6
   citrate <-> acetate + oxaloacetate  (intracellular)
   Genes: Isova_0392 or Isova_0523 or Isova_0942 or Isova_2322

35. O3-acetyl-L-serine:thiosulfate 2-amino-2-carboxyethyltransferase (reducing, L-cysteine-forming), EC 2.5.1.47, 2.5.1.49, 4.2.99.8
   H(+) + thioredoxin + trioxidosulfanidosulfate(1-) + O-acetyl-L-serine zwitterion <-> thioredoxin disulfide + acetate + L-cysteine zwitterion + HSO(3)(-)  (intracellular)
   Genes: Isova_1082 or Isova_2663

36. MNXR20224_i, EC 6.2.1.22
   acetate + ATP + a [citrate-lyase] (thiol form) <-> diphosphate(3-) + AMP + a [citrate-lyase] (acetyl form)  (intracellular)

37. MNXR20228_i, EC 4.1.3.34
   oxaloacetate + a [citrate-lyase] (acetyl form) <-> a [citrate-lyase] (citryl form)  (intracellular)
   Genes: MetaCyc_GI39_531_MONOMER

38. MNXR20229_i, EC 2.8.3.10
   citrate + a [citrate-lyase] (acetyl form) <-> a [citrate-lyase] (citryl form) + acetate  (intracellular)

39. MNXR20227_i, EC 3.1.2.16
   6 H2O + a [citrate-lyase] (acetyl form) <-> 6 acetate + a [citrate-lyase] (thiol form)  (intracellular)

40. MNXR19391_i, EC 2.3.1.49
   S-acetylphosphopantotheine(2-) + a [citrate-lyase] (thiol form) <-> D-pantetheine 4'-phosphate + a [citrate-lyase] (acetyl form)  (intracellular)

41. MNXR64029_i, EC 3.5.1.103
   H2O + 1D-myo-inositol 2-acetamido-2-deoxy-alpha-D-glucopyranoside <-> acetate + 6-(alpha-D-glucosazaniumyl)-1D-myo-inositol  (intracellular)
   Genes: MetaCyc_GI39_946_MONOMER

42. O3-Acetyl-L-serine acetate-lyase (adding hydrogen sulfide), EC 2.5.1.47
   2 H(+) + acetate + L-selenocysteine zwitterion <-> H(+) + O-acetyl-L-serine zwitterion + hydrogen selenide  (intracellular)
   Genes: MetaCyc_GI39_1101_MONOMER or MetaCyc_GI39_2528_MONOMER or MetaCyc_GI39_2712_MONOMER

43. MNXR62703_i
   H(+) + NADPH + glutathioselenol(1-) <-> NADP(+) + glutathione + hydrogen selenide  (intracellular)

44. MNXR62701_i
   H(+) + NADPH + selenodiglutathione(2-) <-> H(+) + NADP(+) + glutathione + glutathioselenol(1-)  (intracellular)

45. MNXR62674_i, EC 1.8.4.9
   3 H(+) + selenous acid + AMP + glutathione disulfide(2-) <-> 2 H(+) + adenosine 5'-phosphoselenate + 2 glutathione  (intracellular)

46. MNXR63158_i, EC 2.5.1.18
   glutathione + 4-hydroxynon-2-enal <-> 4-hydroxy-2-nonenal-glutathione conjugate  (intracellular)
   Genes: MetaCyc_GI39_1175_MONOMER

47. MNXR20437_i, EC 2.5.1.18
   glutathione + RX <-> HX + a glutathione-toxin conjugate  (intracellular)
   Genes: MetaCyc_GI39_1175_MONOMER

48. MNXR61974_i, EC 2.5.1.18
   H(+) + 2,4-dinitrophenyl-S-glutathione + Cl(-) <-> 1-chloro-2,4-dinitrobenzene + glutathione  (intracellular)
   Genes: MetaCyc_GI39_1175_MONOMER

49. MNXR23659_i, EC 2.3.2.2
   hypoglycin A + glutathione <-> hypoglycin B + L-cysteinylglycine  (intracellular)
   Genes: MetaCyc_GI39_64_MONOMER or MetaCyc_GI39_2420_MONOMER

50. Ferredoxin:NADP+ oxidoreductase, EC 1.18.1.2
   H(+) + 2 reduced ferredoxin + NADP(+) <-> 2 oxidized ferredoxin + NADPH  (intracellular)
   Genes: MetaCyc_GI39_619_MONOMER

51. MNXR62453_i, EC 4.1.1.-
   CoA + oxidized ferredoxin + 5-chloro-4-hydroxy-2-oxopentanoate <-> 4-chloro-3-hydroxybutyryl-CoA + CO(2) + reduced ferredoxin  (intracellular)

52. MNXR21671_i, EC 4.2.1.-
   4-chloro-3-hydroxybutyryl-CoA <-> 4-chloro-crotonyl-CoA + H2O  (intracellular)

53. MNXR62231_i
   2-Hydroxymuconate semialdehyde + CO(2) <-> H(+) + H(+) + 2-hydroxy-5-carboxymuconate-6-semialdehyde  (intracellular)

54. MNXR21085_i
   H(+) + 2-hydroxy-5-carboxymuconate-6-semialdehyde <-> 3,4-dihydroxybenzoate + dioxygen  (intracellular)

55. xylitol:oxygen oxidoreductase, EC 1.1.3.41
   dioxygen + xylitol <-> hydrogen peroxide + alpha-D-xylose  (intracellular)
   Genes: MetaCyc_GI39_127_MONOMER

56. MNXR63840_i, EC 1.1.3.41
   dioxygen + polyol <-> hydrogen peroxide + an aldose  (intracellular)
   Genes: MetaCyc_GI39_127_MONOMER

57. MNXR26753_i, EC 1.10.3.9
   2 plastoquinol-9 + dioxygen <-> 2 plastoquinone-9 + 2 H2O + 4 hnu  (intracellular)
   Genes: MetaCyc_GI39_598_MONOMER

58. MNXR62581_i, EC 1.6.5.2
   H(+) + plastoquinone-9 + NADPH <-> plastoquinol-9 + NADP(+)  (intracellular)
   Genes: MetaCyc_GI39_589_MONOMER or MetaCyc_GI39_591_MONOMER or MetaCyc_GI39_599_MONOMER

59. Plastoquinol:oxidized-plastocyanin oxidoreductase, EC 1.10.9.1, 1.10.99.1
   2 H(+) + plastoquinol-9 + 2 an oxidized plastocyanin <-> 4 H(+) + plastoquinone-9 + 2 a reduced plastocyanin  (intracellular)

60. plastocyanin:ferredoxin oxidoreductase (light-dependent), EC 1.97.1.12
   reduced ferredoxin + an oxidized plastocyanin <-> oxidized ferredoxin + hnu + a reduced plastocyanin  (intracellular)

61. L-glutamate:ferredoxin oxidoreductase (deaminating), EC 1.4.7.1
   3 H(+) + NH4(+) + 2 reduced ferredoxin + 2-oxoglutarate <-> 2 oxidized ferredoxin + H2O + L-glutamate  (intracellular)
   Genes: MetaCyc_GI39_1489_MONOMER

62. MNXR61480_i, EC 1.2.7.3
   CO(2) + 2 reduced ferredoxin + succinyl-CoA <-> CoA + 2 oxidized ferredoxin + 2-oxoglutarate  (intracellular)

63. L-Lysine:2-oxoglutarate 6-aminotransferase, EC 2.6.1.36
   2-oxoglutarate + L-lysinium(1+) <-> allysine zwitterion + L-glutamate  (intracellular)
   Genes: Isova_2511 or MetaCyc_GI39_2557_MONOMER

64. MNXR37935_i, EC 6.3.2.17
   a 5,10-methylene-tetrahydrofolate + ATP + L-glutamate <-> a 5,10-methylene-tetrahydrofolate + ADP + phosphate  (intracellular)
   Genes: MetaCyc_GI39_1191_MONOMER

65. MNXR37110_i, EC 6.3.2.17
   ATP + an N10-formyl-tetrahydrofolate + L-glutamate <-> ADP + an N10-formyl-tetrahydrofolate + phosphate  (intracellular)
   Genes: MetaCyc_GI39_1191_MONOMER

66. MNXR37108_i, EC 6.3.2.17
   a tetrahydrofolate-glutamate + ATP + L-glutamate <-> a tetrahydrofolate-glutamate + ADP + phosphate  (intracellular)
   Genes: MetaCyc_GI39_1191_MONOMER

67. MNXR63614_i, EC 6.3.5.11
   2 H2O + 2 ATP + 2 L-glutamine zwitterion + cobyrinate <-> 3 H(+) + 2 ADP + 2 L-glutamate + 2 phosphate + cob(II)yrinic acid a,c diamide(4-)  (intracellular)
   Genes: MetaCyc_GI39_1525_MONOMER or MetaCyc_GI39_3073_MONOMER

68. pyridoxal 5'-phosphate synthase (glutamine hydrolyzing), EC 4.3.3.6
   H(+) + pyridoxal 5'-phosphate + 3 H2O + L-glutamate + phosphate <-> L-glutamine zwitterion + D-glyceraldehyde 3-phosphate + D-ribose 5-phosphate  (intracellular)
   Genes: MetaCyc_GI39_1686_MONOMER

69. pyridoxal 5'-phosphate synthase (glutamine hydrolyzing), EC 4.3.3.6
   H(+) + pyridoxal 5'-phosphate + 4 H2O + phosphate <-> NH4(+) + D-glyceraldehyde 3-phosphate + D-ribose 5-phosphate  (intracellular)
   Genes: MetaCyc_GI39_1686_MONOMER

70. MNXR21402_i
   N-acetylmuramoyl-L-alanyl-D-isoglutaminyl-N-(β-D-asparatyl)-L-lysyl-D-alanine-diphosphoundecaprenyl-N-acetylglucosamine + NH4(+) <-> N-acetylmuramoyl-L-alanyl-D-isoglutaminyl-N-(β-D-asparaginyl)-L-lysyl-D-alanine-diphosphoundecaprenyl-N-acetylglucosamine + H2O  (intracellular)

71. MNXR62355_i, EC 2.4.1.129
   H(+) + a peptidoglycan dimer (tetrapeptide) + Undecaprenyl diphosphate <-> 2 N-acetylmuramoyl-L-alanyl-D-isoglutaminyl-N-(β-D-asparaginyl)-L-lysyl-D-alanine-diphosphoundecaprenyl-N-acetylglucosamine  (intracellular)
   Genes: MetaCyc_GI39_23_MONOMER or MetaCyc_GI39_1305_MONOMER or MetaCyc_GI39_2750_MONOMER or MetaCyc_GI39_3058_MONOMER

72. MNXR21404_i
   H(+) + N-acetylmuramoyl-L-alanyl-D-glutamyl-L-lysyl-D-alanine-diphosphoundecaprenyl-N-acetylglucosamine + NH4(+) <-> H(+) + N-acetylmuramoyl-L-alanyl-D-isoglutaminyl-L-lysyl-D-alanyl-diphosphoundecaprenyl-N-acetylglucosamine + H2O  (intracellular)

73. MNXR21403_i, EC 6.3.1.12
   H(+) + N-acetylmuramoyl-L-alanyl-D-isoglutaminyl-N-(β-D-asparatyl)-L-lysyl-D-alanine-diphosphoundecaprenyl-N-acetylglucosamine + ADP + phosphate <-> N-acetylmuramoyl-L-alanyl-D-isoglutaminyl-L-lysyl-D-alanyl-diphosphoundecaprenyl-N-acetylglucosamine + ATP + D-aspartate(1-)  (intracellular)

74. glycine:NAD+ oxidoreductase (deaminating), EC 1.4.1.1, 1.4.1.10
   H2O + glycine + NAD(+) <-> H(+) + NADH(2-) + NH4(+) + glyoxylate  (intracellular)
   Genes: MetaCyc_GI39_58_MONOMER

75. MNXR22522_i
   2 H2O + acetyl-CoA(4-) <-> 5 H(+) + CoA + glyoxylate  (intracellular)

76. MNXR3074_i, EC 4.1.3.1
   D-threo-isocitrate(3-) <-> succinate(2-) + glyoxylate  (intracellular)
   Genes: MetaCyc_GI39_900_MONOMER

77. MNXR62931_i, EC 1.4.3.19
   H(+) + 2-iminoacetate + H2O <-> NH4(+) + glyoxylate  (intracellular)

78. sarcosine:oxygen oxidoreductase (deaminating), EC 1.4.3.19
   H2O + sarcosine + dioxygen <-> hydrogen peroxide + methylammonium + glyoxylate  (intracellular)
   Genes: MetaCyc_GI39_745_MONOMER

79. N-ethylglycine:oxygen oxidoreductase (deaminating), EC 1.4.3.19
   H2O + N-ethylglycine zwitterion + dioxygen <-> hydrogen peroxide + glyoxylate + ethylamine  (intracellular)
   Genes: MetaCyc_GI39_745_MONOMER

80. MNXR5580_i, EC 4.4.1.1
   NH4(+) + 2-oxobutanoate <-> L-homoserine zwitterion  (intracellular)
   Genes: MetaCyc_GI39_329_MONOMER or MetaCyc_GI39_2140_MONOMER

81. RXN-14049
   L-homoserine zwitterion <-> H(+) + 2-aminobut-2-enoate: C4H6NO2 + H2O  (intracellular)
   Genes: MetaCyc_GI39_329_MONOMER or MetaCyc_GI39_2140_MONOMER

82. RXN-14048
   L-cystathionine dizwitterion <-> H(+) + 2-aminobut-2-enoate: C4H6NO2 + L-cysteine zwitterion  (intracellular)
   Genes: MetaCyc_GI39_329_MONOMER or MetaCyc_GI39_2140_MONOMER

83. R02508, EC 2.5.1.48
   H(+) + succinate(2-) + cystathionine <-> L-cysteine zwitterion + O-succinyl-L-homoserinate(1-)  (intracellular)
   Genes: Isova_2102 or Isova_2469

84. MNXR24160_i, EC 2.8.1.7
   L-cysteine zwitterion + an L-cysteine desulfurase <-> L-alanine zwitterion + an [L-cysteine desulfurase]-S-sulfanyl-L-cysteine  (intracellular)
   Genes: MetaCyc_GI39_331_MONOMER or MetaCyc_GI39_1396_MONOMER or MetaCyc_GI39_1864_MONOMER or MetaCyc_GI39_2261_MONOMER

85. MNXR49618_i
   an L-cysteine desulfurase + S-sulfanyl-[acceptor] <-> an [L-cysteine desulfurase]-S-sulfanyl-L-cysteine + a sulfur acceptor  (intracellular)
   Genes: MetaCyc_GI39_331_MONOMER or MetaCyc_GI39_1396_MONOMER or MetaCyc_GI39_1864_MONOMER or MetaCyc_GI39_2261_MONOMER

86. MNXR22265_i
   AMP + an L-cysteine desulfurase + a thiocarboxy-adenylated-[ThiS-Protein] <-> an [L-cysteine desulfurase]-S-sulfanyl-L-cysteine + a carboxy-adenylated-[ThiS sulfur-carrier protein]  (intracellular)

87. MNXR24016_i
   a ThiI sulfur-carrier protein + AMP + a thiocarboxy-adenylated-[ThiS-Protein] <-> a [ThiI sulfur-carrier protein]-S-sulfanylcysteine + a carboxy-adenylated-[ThiS sulfur-carrier protein]  (intracellular)

88. MNXR49832_i, EC 2.8.1.7
   L-cysteine zwitterion + a [ThiI sulfur-carrier protein]-L-cysteine <-> a [ThiI sulfur-carrier protein]-S-sulfanylcysteine + L-alanine zwitterion  (intracellular)
   Genes: MetaCyc_GI39_331_MONOMER or MetaCyc_GI39_1396_MONOMER or MetaCyc_GI39_1864_MONOMER or MetaCyc_GI39_2261_MONOMER

89. MNXR62633_i, EC 2.8.1.7
   H(+) + L-cysteine zwitterion + a sulfur acceptor <-> L-alanine zwitterion + S-sulfanyl-[acceptor]  (intracellular)
   Genes: MetaCyc_GI39_331_MONOMER or MetaCyc_GI39_1396_MONOMER or MetaCyc_GI39_1864_MONOMER or MetaCyc_GI39_2261_MONOMER

90. MNXR49860_i, EC 2.8.1.-
   H(+) + S-adenosyl-L-homocysteine + 5'-deoxyadenosine + L-methionine zwitterion + an unsulfurated sulfur acceptor + 2-methylthio-N-6-isopentyl adenosine-37 tRNA <-> 2 S-adenosyl-L-methionine + N-6-isopentyl adenosine-37 tRNA + S-sulfanyl-[acceptor]  (intracellular)
   Genes: MetaCyc_GI39_1273_MONOMER

91. MNXR57577_i, EC 4.1.99.17
   3 H(+) + 5'-deoxyadenosine + formate + L-methionine zwitterion + 4-amino-2-methyl-5-phosphonatomethylpyrimidine(2-) + carbon monoxide <-> S-adenosyl-L-methionine + 5-amino-1-(5-phosphonato-D-ribosyl)imidazol-3-ium  (intracellular)
   Genes: MetaCyc_GI39_632_MONOMER

92. MNXR24116_i
   H(+) + S-adenosyl-L-homocysteine + a [protein]-N5-methyl-L-glutamine <-> S-adenosyl-L-methionine + a [protein]-L-glutamine  (intracellular)
   Genes: MetaCyc_GI39_2354_MONOMER or MetaCyc_GI39_2496_MONOMER

93. MNXR23690_i, EC 2.1.1.163
   H(+) + menaquinone-7 + S-adenosyl-L-homocysteine <-> demethylmenaquinone-7 + S-adenosyl-L-methionine  (intracellular)
   Genes: MetaCyc_GI39_586_MONOMER

94. MNXR6043_i, EC 2.1.1.107
   S-adenosyl-L-homocysteine + precorrin-2(7-) <-> S-adenosyl-L-methionine + precorrin-1(8-)  (intracellular)
   Genes: MetaCyc_GI39_2269_MONOMER

95. S-adenosyl-L-methionine:uroporphyrinogen-III C-methyltransferase, EC 2.1.1.107
   H(+) + S-adenosyl-L-homocysteine + precorrin-1(8-) <-> S-adenosyl-L-methionine + uroporphyrinogen III(8-)  (intracellular)
   Genes: MetaCyc_GI39_2269_MONOMER

96. MNXR5286_i, EC 2.1.1.107
   H(+) + 2 S-adenosyl-L-homocysteine + precorrin-2(7-) <-> 2 S-adenosyl-L-methionine + uroporphyrinogen III(8-)  (intracellular)
   Genes: MetaCyc_GI39_2269_MONOMER

97. MNXR23710_i, EC 2.1.1.163
   H(+) + S-adenosyl-L-homocysteine + menaquinol-6 <-> S-adenosyl-L-methionine + demethylmenaquinol-6  (intracellular)
   Genes: MetaCyc_GI39_586_MONOMER

98. MNXR710_i, EC 2.1.1.163
   H(+) + S-adenosyl-L-homocysteine + menaquinol-8 <-> S-adenosyl-L-methionine + 2-demethylmenaquinol-8  (intracellular)
   Genes: MetaCyc_GI39_586_MONOMER

99. MNXR55224_i, EC 2.5.1.74
   H(+) + 1,4-dihydroxy-2-naphthoate + all-trans-Octaprenyl diphosphate <-> diphosphate(3-) + CO(2) + 2-demethylmenaquinol-8  (intracellular)
   Genes: MetaCyc_GI39_577_MONOMER

100. (S)-3-methyl-2-oxopentanoate:NAD+ 2-oxidoreductase (CoA-methylbutanoylating), EC 1.2.1.-, 1.2.1.25
   CoA + (S)-3-methyl-2-oxovalerate + NAD(+) <-> NADH(2-) + CO(2) + 2-methylbutanoyl-CoA  (intracellular)
   Genes: MetaCyc_GI39_2171_MONOMER

101. MNXR36760_i, EC 1.3.8.5
   an oxidized electron-transfer flavoprotein + 2-methylbutanoyl-CoA <-> a reduced electron-transfer flavoprotein + 2-methylbut-2-enoyl-CoA  (intracellular)

102. MNXR20180_i, EC 1.3.8.1
   crotonoyl-CoA(4-) + a reduced electron-transfer flavoprotein <-> an oxidized electron-transfer flavoprotein + butanoyl-CoA  (intracellular)
   Genes: MetaCyc_GI39_529_MONOMER

103. MNXR62994_i, EC 1.3.8.1
   an oxidized electron-transfer flavoprotein + a short-chain 2,3,4-saturated fatty acyl CoA <-> a reduced electron-transfer flavoprotein + a short-chain trans-2,3-dehydroacyl-CoA  (intracellular)
   Genes: MetaCyc_GI39_529_MONOMER

104. MNXR63858_i, EC 1.3.8.4
   an oxidized electron-transfer flavoprotein + isovaleryl-CoA <-> a reduced electron-transfer flavoprotein + 3-methylcrotonyl-CoA  (intracellular)

105. MNXR20413_i, EC 1.3.8.-
   an oxidized electron-transfer flavoprotein + glutaryl-CoA(5-) <-> a reduced electron-transfer flavoprotein + trans-glutaconyl-CoA  (intracellular)
   Genes: MetaCyc_GI39_1060_MONOMER or MetaCyc_GI39_2806_MONOMER

106. MNXR20414_i, EC 1.3.8.6
   CO(2) + crotonoyl-CoA(4-) + a reduced electron-transfer flavoprotein <-> an oxidized electron-transfer flavoprotein + glutaryl-CoA(5-)  (intracellular)
   Genes: MetaCyc_GI39_1060_MONOMER or MetaCyc_GI39_2806_MONOMER

107. MNXR61857_i, EC 1.3.8.-
   an oxidized electron-transfer flavoprotein + a 2,3,4-saturated fatty acyl CoA <-> a reduced electron-transfer flavoprotein + a trans-2-enoyl-CoA  (intracellular)

108. MNXR20070_i, EC 1.3.3.6
   dioxygen + acyl-CoA <-> hydrogen peroxide + a trans-2-enoyl-CoA  (intracellular)
   Genes: MetaCyc_GI39_339_MONOMER

109. MNXR62267_i, EC 1.3.3.6
   dioxygen + a 2,3,4-saturated fatty acyl CoA <-> hydrogen peroxide + a trans-2-enoyl-CoA  (intracellular)

110. MNXR20333_i, EC 4.2.1.17, 4.2.1.74
   H2O + a trans-2-enoyl-CoA <-> a (3S)-3-hydroxyacyl-CoA  (intracellular)
   Genes: MetaCyc_GI39_1793_MONOMER

111. MNXR20609_i, EC 5.1.2.3
   a (3R)-3-hydroxyacyl-CoA <-> a (3S)-3-hydroxyacyl-CoA  (intracellular)
   Genes: MetaCyc_GI39_1793_MONOMER

112. MNXR61444_i, EC 1.1.1.211, 1.1.1.35
   H(+) + NADH(2-) + 3-oxo-fatty acyl-CoA(4-) <-> a (3S)-3-hydroxyacyl-CoA + NAD(+)  (intracellular)
   Genes: MetaCyc_GI39_1793_MONOMER

113. L-Histidinol:NAD+ oxidoreductase, EC 1.1.1.23
   3 H(+) + 2 NADH(2-) + L-histidine zwitterion <-> L-histidinol(1+) + H2O + 2 NAD(+)  (intracellular)
   Genes: Isova_1308 or MetaCyc_GI39_1329_MONOMER

114. MNXR21665_i
   H(+) + NADH(2-) + 5-chloro-5-deoxy-D-ribono-γ-lactone <-> 5-chloro-5-deoxy-D-ribose + NAD(+)  (intracellular)
   Genes: MetaCyc_GI39_2301_MONOMER

115. MNXR21668_i, EC 3.1.3.-
   5-chloro-5-deoxy-D-ribose + phosphate <-> 5-chloro-5-deoxyribose 1-phosphate + H2O  (intracellular)

116. MNXR21667_i, EC 2.4.2.1
   5'-chloro-5'-deoxyadenosine + phosphate <-> 5-chloro-5-deoxyribose 1-phosphate + adenine  (intracellular)
   Genes: MetaCyc_GI39_990_MONOMER

117. MNXR21687_i, EC 2.4.2.1
   5'-deoxy-5'-fluoroadenosine + phosphate <-> 5-fluoro-5-deoxy-D-ribose-1-phosphate + adenine  (intracellular)
   Genes: MetaCyc_GI39_990_MONOMER

118. MNXR21688_i, EC 5.3.1.-
   5-fluoro-5-deoxy-D-ribose-1-phosphate <-> 5-fluoro-5-deoxy-d-ribulose-1-phosphate  (intracellular)

119. MNXR21689_i
   fluoroacetaldehyde + glycerone phosphate <-> 5-fluoro-5-deoxy-d-ribulose-1-phosphate  (intracellular)

120. MNXR20082_i, EC 3.2.2.7
   H2O + adenosine <-> adenine + aldehydo-D-ribose  (intracellular)

121. MNXR62118_i, EC 2.7.1.15
   H(+) + ADP + D-ribose 5-phosphate <-> aldehydo-D-ribose + ATP  (intracellular)
   Genes: MetaCyc_GI39_170_MONOMER or MetaCyc_GI39_1746_MONOMER

122. MNXR6175_i, EC 3.2.2.3
   H2O + uridine <-> uracil + aldehydo-D-ribose  (intracellular)

123. MNXR24172_i, EC 3.2.2.1
   H2O + guanosine <-> aldehydo-D-ribose + guanine  (intracellular)

124. MNXR5507_i, EC 3.2.2.-
   H2O + cytidine <-> aldehydo-D-ribose + cytosine  (intracellular)

125. MNXR24255_i
   beta-D-ribose <-> aldehydo-D-ribose  (intracellular)

126. MNXR24137_i, EC 3.2.2.27
   uracil + an AP(apurinic or apyrimidinic) site created by glycosylic bond cleavage <-> a DNA with uracil  (intracellular)
   Genes: MetaCyc_GI39_2662_MONOMER

127. NADH:acceptor oxidoreductase, EC 1.6.99.3, 1.6.99.5
   H(+) + NADH(2-) + an oxidized electron acceptor <-> AH2 + NAD(+)  (intracellular)
   Genes: MetaCyc_GI39_291_MONOMER or MetaCyc_GI39_293_MONOMER or MetaCyc_GI39_590_MONOMER or MetaCyc_GI39_592_MONOMER or MetaCyc_GI39_593_MONOMER or MetaCyc_GI39_594_MONOMER or MetaCyc_GI39_595_MONOMER or MetaCyc_GI39_596_MONOMER or MetaCyc_GI39_597_MONOMER or MetaCyc_GI39_600_MONOMER or MetaCyc_GI39_601_MONOMER or MetaCyc_GI39_602_MONOMER or MetaCyc_GI39_221_MONOMER

128. succinate:acceptor oxidoreductase, EC 1.3.99.1
   AH2 + fumarate(2-) <-> succinate(2-) + an oxidized electron acceptor  (intracellular)
   Genes: Isova_0958 or Isova_0959 or Isova_0960 or Isova_0961 or Isova_1685 or Isova_1686 or MetaCyc_GI39_2285_MONOMER or MetaCyc_GI39_971_MONOMER or MetaCyc_GI39_1712_MONOMER

129. MNXR62454_i
   AH2 + prephenate <-> dehydroprephenate + an oxidized electron acceptor  (intracellular)

130. MNXR21674_i
   H(+) + dehydroprephenate <-> CO(2) + H2O + 3-(cyclohexa-1,3-dien-1-yl)-2-oxopropanoate  (intracellular)

131. MNXR62455_i
   AH2 + 3-(cyclohexa-1,3-dien-1-yl)-2-oxopropanoate <-> an oxidized electron acceptor + 3-[(1S)-cyclohex-3-en-1-yl)]-2-oxopropanoate  (intracellular)

132. MNXR57578_i, EC 4.1.99.19
   2 H(+) + 2-iminoacetate + 5'-deoxyadenosine + L-methionine zwitterion + 4-methylphenol + an oxidized electron acceptor <-> S-adenosyl-L-methionine + AH2 + L-tyrosine zwitterion  (intracellular)

133. MNXR62680_i, EC 1.3.99.-
   AH2 + (2E)-3-[(3aS,4S,5R,7aS)-5-hydroxy-7a-methyl-1-oxo-octahydro-1H-inden-4-yl]prop-2-enoyl-CoA <-> 5-hydroxy-3-[(3aS,4S,5R,7aS)-7a-methyl-1,5-dioxo-octahydro-1H-inden-4-yl]propanoyl-CoA + an oxidized electron acceptor  (intracellular)

134. MNXR22342_i, EC 1.1.1.145
   H(+) + NADPH + 3-[(3aS,4S,7aS)-7a-methyl-1,5-dioxo-octahydro-1H-inden-4-yl]propanoyl-CoA <-> 5-hydroxy-3-[(3aS,4S,5R,7aS)-7a-methyl-1,5-dioxo-octahydro-1H-inden-4-yl]propanoyl-CoA + NADP(+)  (intracellular)

135. MNXR20356_i, EC 1.18.1.2
   H(+) + an oxidized flavodoxin + NADPH <-> a reduced flavodoxin + NADP(+)  (intracellular)
   Genes: MetaCyc_GI39_619_MONOMER

136. MNXR24363_i
   H2O + dCTP(3-) + an oxidized flavodoxin <-> a reduced flavodoxin + CTP(3-)  (intracellular)

137. MNXR24364_i
   H2O + an oxidized flavodoxin + dUTP(3-) <-> UTP (3-) + a reduced flavodoxin  (intracellular)

138. MNXR24365_i
   H2O + dATP + an oxidized flavodoxin <-> ATP + a reduced flavodoxin  (intracellular)

139. MNXR24366_i
   H2O + dGTP(3-) + an oxidized flavodoxin <-> a reduced flavodoxin + GTP  (intracellular)

140. MNXR24870_i, EC 2.7.7.59
   diphosphate(3-) + a uridylylated PII protein <-> a PII protein + UTP (3-)  (intracellular)
   Genes: MetaCyc_GI39_1204_MONOMER

141. MNXR63932_i, EC 2.7.7.41
   H(+) + a 1,2-diacylglycerol-3-phosphate + CTP(3-) <-> diphosphate(3-) + a CDP-2,3,4-saturated-diacylglycerol  (intracellular)
   Genes: MetaCyc_GI39_1224_MONOMER

142. MNXR14612_i, EC 2.7.7.48, 2.7.7.6
   diphosphate(3-) + RNA <-> RNA + ribonucleoside triphosphate  (intracellular)
   Genes: MetaCyc_GI39_662_MONOMER or MetaCyc_GI39_663_MONOMER or MetaCyc_GI39_696_MONOMER

143. MNXR61660_i, EC 3.1.27.1, 3.1.27.5
   RNA + H2O <-> a 3' phosphooligonucleotide + nucleoside 3'-phosphate  (intracellular)
   Genes: MetaCyc_GI39_347_MONOMER or MetaCyc_GI39_1584_MONOMER

144. Nucleoside-2',3'-cyclic-phosphate 3'-nucleotidohydrolase, EC 3.1.4.16
   H2O + a nucleoside 2',3'-cyclic phosphate <-> H(+) + nucleoside 3'-phosphate  (intracellular)
   Genes: MetaCyc_GI39_1986_MONOMER

145. MNXR17217_i, EC 2.7.7.56, 2.7.7.8
   RNA + ribonucleoside diphosphate <-> RNA + phosphate  (intracellular)
   Genes: MetaCyc_GI39_1245_MONOMER or MetaCyc_GI39_1046_MONOMER

146. ATP:nucleoside-diphosphate phosphotransferase, EC 2.7.4.6
   H(+) + ATP + ribonucleoside diphosphate <-> ribonucleoside triphosphate + ADP  (intracellular)
   Genes: MetaCyc_GI39_1198_MONOMER

147. NTP phosphohydrolase, EC 3.6.1.15, 3.6.4.13
   H2O + ribonucleoside triphosphate <-> 2 H(+) + ribonucleoside diphosphate + phosphate  (intracellular)
   Genes: MetaCyc_GI39_1045_MONOMER

148. MNXR38000_i, EC 2.7.7.56
   ribonucleoside diphosphate + an uncharged tRNA <-> a tRNA precursor with a short 3' extension + phosphate  (intracellular)
   Genes: MetaCyc_GI39_1046_MONOMER

149. MNXR38002_i, EC 3.1.13.5
   a tRNA precursor with a short 3' extension <-> an uncharged tRNA + a nucleoside monophosphate  (intracellular)

150. MNXR24308_i, EC 3.1.26.5
   a tRNA precursor with a 5' extension <-> a single-stranded RNA + an uncharged tRNA  (intracellular)
   Genes: MetaCyc_GI39_1584_MONOMER